One subsystem of SRR9220222.asm1 (Gibbons-Lab/2021_microbiome_course_data), a genome-scale metabolic model of an organism or community that the file does not name: 3 reactions and 5 genes.
The model file names no subsystems; reactions are grouped by the subsystem or pathway that their identifiers have in BiGG, VMH, KEGG or MetaCyc, so a group may be only a fragment of its pathway.

1. Cellulose synthase  UDP forming
   H2O [cytosol] + 4 UDPglucose [cytosol] => Cellulose (n=4 repeating units) [periplasm] + 4 H+ [cytosol] + 4 UDP [cytosol]
   Genes: k141_309_10 and k141_309_12 and k141_309_13

2. Endo 1 4 D glucanase cellolose
   Cellulose (n=4 repeating units) + H2O => 2 Cellobiose  (periplasm)
   Genes: k141_309_11

3. Beta glucosidase  periplasmic
   Cellobiose + H2O => 2 D-Glucose  (periplasm)
   Genes: k141_247_17

Genes: k141_247_17, k141_309_11, k141_309_10, k141_309_12, k141_309_13

Subsystem: Cell Envelope Biosynthesis, Cellulose Metabolism